One subsystem of Lactobacillus delbrueckii subsp. lactis DSM 20072 (Tjmoutinho/Lactobacillus), a genome-scale metabolic model of Lactobacillus delbrueckii subsp. lactis DSM 20072: 16 reactions and 2 genes.
The model file names no subsystems; reactions are grouped by the subsystem or pathway that their identifiers have in BiGG, VMH, KEGG or MetaCyc, so a group may be only a fragment of its pathway.

1. cobyrinate:L-glutamine amido-ligase (ADP-forming), EC 6.3.5.11
   2 H2O + 2 ATP + 2 L-Glutamine + Cobyrinate <-> 2 ADP + 2 Phosphate + 2 L-Glutamate + 2 H+ + Cob(II)yrinate diamide  (cytosol)
   Genes: 888027_._6_._peg_._906

2. L-Glutamate:tRNA(Glu) ligase (AMP-forming), EC 6.1.1.17, 6.1.1.24
   ATP + L-Glutamate + tRNA-Glu -> PPi + AMP + H+ + L-Glutamyl-tRNA-Glu  (cytosol)
   Genes: 888027_._6_._peg_._1367

3. Nicotinate-nucleotide:dimethylbenzimidazole phospho-D-ribosyltransferase, EC 2.4.2.21
   Nicotinate ribonucleotide + Dimethylbenzimidazole -> H+ + Niacin + alpha-Ribazole 5'-phosphate  (cytosol)

4. alpha-ribazole 5-phosphate phosphatase, EC 3.1.3.73
   H2O + alpha-Ribazole 5'-phosphate -> Phosphate + alpha-Ribazole  (cytosol)

5. Adenosylcobalamin 5'-phosphate synthase, EC 2.7.8.26
   alpha-Ribazole + Adenosylcobinamide-GDP -> H+ + GMP + Calomide  (cytosol)

6. Fe(II):oxygen oxidoreductase, EC 1.16.3.1
   2 H2O + 4 fe3 -> O2 + 4 H+ + 4 Fe2+  (cytosol)

7. S-Adenosyl-L-methionine:uroporphyrin-III C-methyltransferase, EC 4.99.1.4
   Sirohydrochlorin + Fe2+ -> 2 H+ + Siroheme  (cytosol)

8. ATP:cobinamide Cobeta-adenosyltransferase, EC 2.5.1.17
   ATP + H+ + Cobinamide -> Triphosphate + Adenosyl cobinamide  (cytosol)

9. rxn04413, EC 2.7.1.156
   GTP + Adenosyl cobinamide -> GDP + H+ + Adenosyl cobinamide phosphate  (cytosol)

10. Adenosyl cobinamide phosphate guanyltransferase, EC 2.7.7.62
   GTP + Adenosyl cobinamide phosphate -> PPi + H+ + Adenosylcobinamide-GDP  (cytosol)

11. protoheme ferro-lyase (protoporphyrin-forming), EC 4.99.1.1
   Heme + 2 H+ -> Protoporphyrin + Fe2+  (cytosol)

12. Protoporphyrinogen-IX:oxygen oxidoreductase, EC 1.3.3.4
   6 H2O + 2 Protoporphyrin -> 3 O2 + 2 ProtoporphyrinogenIX  (cytosol)

13. Coproporphyrinogen:oxygen oxidoreductase(decarboxylating), EC 1.3.3.3
   2 H2O + 2 CO2 + ProtoporphyrinogenIX -> O2 + 2 H+ + CoproporphyrinogenIII  (cytosol)

14. Uroporphyrinogen-III carboxy-lyase, EC 4.1.1.37
   4 CO2 + CoproporphyrinogenIII -> 4 H+ + UroporphyrinogenIII  (cytosol)

15. S-Adenosyl-L-methionine:uroporphyrin-III C-methyltransferase, EC 2.1.1.107
   2 S-Adenosyl-L-methionine + UroporphyrinogenIII -> 2 S-Adenosyl-homocysteine + H+ + Precorrin 2  (cytosol)

16. S-Adenosyl-L-methionine:uroporphyrin-III C-methyltransferase, EC 1.3.1.76
   NAD + Precorrin 2 -> NADH + 2 H+ + Sirohydrochlorin  (cytosol)

Genes: 888027_._6_._peg_._1367, 888027_._6_._peg_._906

Subsystem: Porphyrin and chlorophyll metabolism